One subsystem of iGC535_Phenol (abzuniga22/gem3), a genome-scale metabolic model of Nitrosomonas europaea: 40 reactions and 28 genes.

- O2 [periplasm] <-> O2 [cytosol]. O2 transport via diffusion (periplasm), spontaneous (no gene).
- ATP [cytosol] + H2O [cytosol] + Cu+ [cytosol] -> ADP [cytosol] + H+ [cytosol] + Phosphate [cytosol] + Cu+ [periplasm]. Copper (Cu +1) ABC transporter (periplasm) (EC 3.6.3.54), encoded by ALW85_RS06320. Reaction included by getModelFromHomology
- O2 + 4 H+ + 4 Fe2+ -> 2 H2O + 4 Fe3+ in the periplasm. Ferroxidase (EC 1.16.3.1), encoded by ALW85_RS04515. Reaction included by getModelFromHomology
- ATP [cytosol] + H2O [cytosol] + Fe3+ [periplasm] -> ADP [cytosol] + H+ [cytosol] + Phosphate [cytosol] + Fe3+ [cytosol]. Iron (III) transport via ABC system (periplasm to cytoplasm) (EC 3.6.3.30), encoded by ALW85_RS05365 and ALW85_RS05370 and ALW85_RS03035.
- ATP [cytosol] + H2O [cytosol] + Molybdate [periplasm] -> ADP [cytosol] + H+ [cytosol] + Molybdate [cytosol] + Phosphate [cytosol]. Molybdate transport via ABC system (periplasm) (EC 3.6.3.29), encoded by ALW85_RS03035 and ALW85_RS03045 and ALW85_RS03040 and ALW85_RS03065. Reaction included by getModelFromHomology
- ATP [cytosol] + H2O [cytosol] + Phosphate [periplasm] -> ADP [cytosol] + H+ [cytosol] + 2 Phosphate [cytosol]. Phosphate transport via ABC system (uptake, periplasm) (EC 3.6.3.27), encoded by ALW85_RS05215 and ALW85_RS05220 and ALW85_RS05210 and ALW85_RS02805. Reaction included by getModelFromHomology
- ATP [cytosol] + H2O [cytosol] + Selenate [periplasm] -> ADP [cytosol] + H+ [cytosol] + Phosphate [cytosol] + Selenate [cytosol]. Selenatenate transport via ABC system (periplasm), encoded by ALW85_RS03040 and ALW85_RS03035 and ALW85_RS03065 and ALW85_RS03045. Reaction included by getModelFromHomology
- ATP [cytosol] + H2O [cytosol] + Selenite [periplasm] -> ADP [cytosol] + H+ [cytosol] + Phosphate [cytosol] + Selenite [cytosol]. Selenite ABC transporter (periplasm), encoded by ALW85_RS03040 and ALW85_RS03035 and ALW85_RS03065 and ALW85_RS03045. Reaction included by getModelFromHomology
- ATP [cytosol] + H2O [cytosol] + Sulfate [periplasm] -> ADP [cytosol] + H+ [cytosol] + Phosphate [cytosol] + Sulfate [cytosol]. Sulfate transport via ABC system (periplasm) (EC 3.6.3.25), encoded by ALW85_RS03035. Reaction included by getModelFromHomology
- ATP [cytosol] + H2O [cytosol] + Thiosulfate [periplasm] -> ADP [cytosol] + H+ [cytosol] + Phosphate [cytosol] + Thiosulfate [cytosol]. Thiosulfate transport via ABC system (periplasm) (EC 3.6.3.25), encoded by ALW85_RS03035. Reaction included by getModelFromHomology
- H+ [periplasm] + Cadmium [cytosol] -> H+ [cytosol] + Cadmium [periplasm]. Cadmium (Cd+2) transport out via proton antiport (periplasm), encoded by ALW85_RS04350. Reaction included by getModelFromHomology
- Ammonium [periplasm] <-> Ammonium [cytosol]. Ammonia reversible transport (periplasm), encoded by ALW85_RS02365.
- Nitric oxide [periplasm] <-> Nitric oxide [cytosol]. NO transport (diffusion), no gene assigned.
- Nitrous oxide [periplasm] <-> Nitrous oxide [cytosol]. Nitrious oxide transport (diffusion), no gene assigned.
- Hydroxylamine [cytosol] <-> Hydroxylamine [periplasm]. Hydroxylamine transport (diffusion), no gene assigned.
- ATP [cytosol] + H2O [cytosol] + Fe2+ [periplasm] -> ADP [cytosol] + Fe2+ [cytosol] + H+ [cytosol] + Phosphate [cytosol]. Iron (II) transport via ABC system (periplasm), encoded by ALW85_RS09740.
- ATP [cytosol] + H2O [cytosol] + Magnesium [periplasm] -> ADP [cytosol] + H+ [cytosol] + Magnesium [cytosol] + Phosphate [cytosol]. Magnesium (Mg+2) ABC transporter (ubtake, periplasm) (EC 3.6.3.2), encoded by ALW85_RS03245.
- 2 H+ [cytosol] + Magnesium [periplasm] <-> Magnesium [cytosol] + 2 H+ [periplasm]. Magnesium (Mg+2) transport in/out via proton antiport (periplasm), no gene assigned.
- ATP [cytosol] + H2O [cytosol] + Cadmium [cytosol] -> ADP [cytosol] + H+ [cytosol] + Phosphate [cytosol] + Cadmium [periplasm]. Cadmium (Cd+2) ABC transporter (periplasm) (EC 3.6.3.3, 3.6.3.46), encoded by ALW85_RS06320.
- Sodium [cytosol] + H+ [periplasm] -> H+ [cytosol] + Sodium [periplasm]. Sodium transport out via proton antiport (cytoplasm to periplasm), encoded by ALW85_RS03160.
- H+ [periplasm] + Sulfate [periplasm] -> H+ [cytosol] + Sulfate [cytosol]. Sulfate transport in via proton symport (periplasm to cytoplasm), no gene assigned.
- Calcium [cytosol] + Sodium [periplasm] <-> Sodium [cytosol] + Calcium [periplasm]. Calcium / sodium antiporter (1:1), no gene assigned.
- Fe2+ [periplasm] -> Fe2+ [cytosol]. Iron (+2) transport in via permease (no H+), no gene assigned.
- Magnesium [periplasm] -> Magnesium [cytosol]. Magnesium (+2) transport in via diffusion, encoded by ALW85_RS08525.
- H+ [cytosol] + 2 Chloride [periplasm] -> 2 Chloride [cytosol] + H+ [periplasm]. Chloride transport out via proton antiport (2:1) (periplasm), no gene assigned.
- H+ [periplasm] + Phosphate [periplasm] -> H+ [cytosol] + Phosphate [cytosol]. Phosphate reversible transport via symport (periplasm), encoded by ALW85_RS08520.
- H+ [periplasm] + Potassium [periplasm] -> H+ [cytosol] + Potassium [cytosol]. Potassium transport in via proton symport (periplasm), encoded by ALW85_RS09560 and ALW85_RS09565. Reaction included by getModelFromHomology
- Potassium [cytosol] + H+ [periplasm] -> H+ [cytosol] + Potassium [periplasm]. Potassium transport out via proton antiport (periplasm), encoded by ALW85_RS09900 and ALW85_RS09905 and ALW85_RS09910 and ALW85_RS09915 and ALW85_RS09920 and ALW85_RS09925.
- ATP [cytosol] + H2O [cytosol] + Potassium [periplasm] -> ADP [cytosol] + H+ [cytosol] + Potassium [cytosol] + Phosphate [cytosol]. Potassium ABC transporter (periplasm) (EC 3.6.3.10, 3.6.3.12), encoded by ALW85_RS06320.
- Co2+ [cytosol] + H+ [periplasm] -> H+ [cytosol] + Co2+ [periplasm]. Cobalt (Co+2) transport out via proton antiport (periplasm), encoded by ALW85_RS04350. Reaction included by getModelFromHomology
- Co2+ [periplasm] -> Co2+ [cytosol]. Cobalt transport in via permease (no H+), no gene assigned.
- ATP [cytosol] + Co2+ [cytosol] + H2O [cytosol] -> ADP [cytosol] + H+ [cytosol] + Phosphate [cytosol] + Co2+ [periplasm]. Cobalt (Co+2) ABC transporter (periplasm), encoded by ALW85_RS06320.
- Manganese [cytosol] + H+ [periplasm] -> H+ [cytosol] + Manganese [periplasm]. Manganese (Mn+2) transport out via proton antiport (periplasm), encoded by ALW85_RS04350. Reaction included by getModelFromHomology
- Manganese [periplasm] -> Manganese [cytosol]. Manganese transport in via permease (no H+), no gene assigned.
- Zinc [cytosol] + H+ [periplasm] -> H+ [cytosol] + Zinc [periplasm]. Zinc (Zn+2) transport out via proton antiport (periplasm), encoded by ALW85_RS04350. Reaction included by getModelFromHomology
- ATP [cytosol] + H2O [cytosol] + Zinc [periplasm] -> ADP [cytosol] + H+ [cytosol] + Phosphate [cytosol] + Zinc [cytosol]. Zinc (Zn+2) transport via ABC system (periplasm) (EC 3.6.3.5), encoded by ALW85_RS03840.
- ATP [cytosol] + H2O [cytosol] + Zinc [cytosol] -> ADP [cytosol] + H+ [cytosol] + Phosphate [cytosol] + Zinc [periplasm]. Zinc (Zn+2) ABC transporter, efflux (periplasm) (EC 3.6.3.5), encoded by ALW85_RS06320.
- Zinc [periplasm] -> Zinc [cytosol]. Zinc transport in via permease (no H+), no gene assigned.
- ATP [cytosol] + Copper [cytosol] + H2O [cytosol] -> ADP [cytosol] + H+ [cytosol] + Phosphate [cytosol] + Copper [periplasm]. Copper (Cu+2) ABC transporter (periplasm) (EC 3.6.3, 3.6.3.4), encoded by ALW85_RS06320.
- Copper [periplasm] -> Copper [cytosol]. Copper transport in via permease (no H+), no gene assigned.

Subsystem: Inorganic Ion Transport and Metabolism